Pathway: Microbial metabolism in diverse environments - Burkholderiales bacterium YL45
KEGG pathway bbay01120
Organism: Burkholderiales bacterium YL45 (Prokaryotes > Bacteria > Betaproteobacteria > unclassified Burkholderiales)
Derived from the reference map by orthology, which does not show that the pathway is active here.
Class: Pathway map

Pentose phosphate pathway, non-oxidative phase, fructose-6P => ribose-5P (module M00007, complete in this genome):
Step 1: D-Fructose 6-phosphate + D-Glyceraldehyde 3-phosphate <=> D-Erythrose 4-phosphate + D-Xylulose 5-phosphate (R01067, EC 2.2.1.1). Catalysed by transketolase: A4V04_07590.
Step 2: D-Erythrose 4-phosphate + D-Fructose 6-phosphate <=> Sedoheptulose 7-phosphate + D-Glyceraldehyde 3-phosphate. Sedoheptulose 7-phosphate + D-Glyceraldehyde 3-phosphate <=> D-Erythrose 4-phosphate + D-Fructose 6-phosphate (R08575, EC 2.2.1.2). Catalysed by transaldolase: A4V04_06940.
Step 3: Sedoheptulose 7-phosphate + D-Glyceraldehyde 3-phosphate <=> D-Ribose 5-phosphate + D-Xylulose 5-phosphate (R01641, EC 2.2.1.1). Catalysed by transketolase: A4V04_07590.
Step 4: D-Xylulose 5-phosphate <=> D-Ribulose 5-phosphate. D-Ribulose 5-phosphate <=> D-Xylulose 5-phosphate (R01529, EC 5.1.3.1). Catalysed by ribulose-phosphate 3-epimerase: A4V04_08395.
Step 5: D-Ribulose 5-phosphate <=> D-Ribose 5-phosphate. D-Ribose 5-phosphate <=> D-Ribulose 5-phosphate (R01056, EC 5.3.1.6). Catalysed by ribose 5-phosphate isomerase A: A4V04_05605.

Reductive pentose phosphate cycle (Calvin cycle) (module M00165, partly present):
Step 1: CO2 + D-Ribulose 1,5-bisphosphate <=> 3-Phospho-D-glycerate. Reaction R00024. No gene is listed for this step.
Step 2: 3-Phospho-D-glycerate <=> 3-Phospho-D-glyceroyl phosphate. ATP + 3-Phospho-D-glycerate <=> ADP + 3-Phospho-D-glyceroyl phosphate (R01512, EC 2.7.2.3). Catalysed by phosphoglycerate kinase: A4V04_07580.
Step 3: 3-Phospho-D-glyceroyl phosphate <=> D-Glyceraldehyde 3-phosphate. D-Glyceraldehyde 3-phosphate + Orthophosphate + NAD+ <=> 3-Phospho-D-glyceroyl phosphate + NADH + H+ (R01061, EC 1.2.1.12). Catalysed by glyceraldehyde 3-phosphate dehydrogenase (phosphorylating): A4V04_07585.
Step 4: D-Glyceraldehyde 3-phosphate <=> Glycerone phosphate (R01015, EC 5.3.1.1). Catalysed by triosephosphate isomerase (TIM): A4V04_03885.
Step 5: D-Glyceraldehyde 3-phosphate + Glycerone phosphate <=> D-Fructose 1,6-bisphosphate. D-Fructose 1,6-bisphosphate <=> Glycerone phosphate + D-Glyceraldehyde 3-phosphate (R01068, EC 4.1.2.13). Catalysed by fructose-bisphosphate aldolase, class II: A4V04_00980.
Step 6: D-Fructose 1,6-bisphosphate <=> D-Fructose 6-phosphate. D-Fructose 1,6-bisphosphate + H2O <=> D-Fructose 6-phosphate + Orthophosphate (R00762, EC 3.1.3.11). Catalysed by fructose-1,6-bisphosphatase I: A4V04_07750.
Step 7: D-Fructose 6-phosphate + D-Glyceraldehyde 3-phosphate <=> D-Erythrose 4-phosphate + D-Xylulose 5-phosphate. Reaction R01067 (A4V04_07590), as in step 1 of module M00007.
Step 8: D-Erythrose 4-phosphate + Glycerone phosphate <=> Sedoheptulose 1,7-bisphosphate. Sedoheptulose 1,7-bisphosphate <=> Glycerone phosphate + D-Erythrose 4-phosphate (R01829, EC 4.1.2.13). Catalysed by fructose-bisphosphate aldolase, class II: A4V04_00980.
Step 9: From the product of step 7: D-Erythrose 4-phosphate + D-Fructose 6-phosphate <=> Sedoheptulose 7-phosphate + D-Glyceraldehyde 3-phosphate. Reaction R08575 (A4V04_06940), as in step 2 of module M00007.
Step 10: From the product of step 8: Sedoheptulose 1,7-bisphosphate <=> Sedoheptulose 7-phosphate. Reaction R01845. No gene is listed for this step.
Step 11: Sedoheptulose 7-phosphate + D-Glyceraldehyde 3-phosphate <=> D-Ribose 5-phosphate + D-Xylulose 5-phosphate. Reaction R01641 (A4V04_07590), as in step 3 of module M00007.
Step 12: D-Ribose 5-phosphate <=> D-Ribulose 5-phosphate. Reaction R01056 (A4V04_05605), as in step 5 of module M00007.
Step 13: From the product of step 11: D-Xylulose 5-phosphate <=> D-Ribulose 5-phosphate. Reaction R01529 (A4V04_08395), as in step 4 of module M00007.
Step 14: D-Ribulose 5-phosphate <=> D-Ribulose 1,5-bisphosphate. Reaction R01523. No gene is listed for this step.

Pentose phosphate pathway (Pentose phosphate cycle) (module M00004, partly present):
Step 1: beta-D-Glucose 6-phosphate <=> D-Glucono-1,5-lactone 6-phosphate. Reaction R02736 or R10907. No gene is listed for this step.
Step 2: D-Glucono-1,5-lactone 6-phosphate <=> 6-Phospho-D-gluconate. Reaction R02035. No gene is listed for this step.
Step 3: 6-Phospho-D-gluconate <=> D-Ribulose 5-phosphate. Reaction R01528 or R10221. No gene is listed for this step.
Step 4: D-Ribulose 5-phosphate <=> D-Xylulose 5-phosphate. Reaction R01529 (A4V04_08395), as in step 4 of module M00007.
Step 5: From the product of step 3: D-Ribulose 5-phosphate <=> D-Ribose 5-phosphate. Reaction R01056 (A4V04_05605), as in step 5 of module M00007.
Step 6: D-Ribose 5-phosphate + D-Xylulose 5-phosphate <=> Sedoheptulose 7-phosphate + D-Glyceraldehyde 3-phosphate. Reaction R01641 (A4V04_07590), as in step 3 of module M00007.
Step 7: Sedoheptulose 7-phosphate + D-Glyceraldehyde 3-phosphate <=> D-Erythrose 4-phosphate + D-Fructose 6-phosphate. Reaction R08575 (A4V04_06940), as in step 2 of module M00007.
Step 8: D-Erythrose 4-phosphate + D-Xylulose 5-phosphate <=> D-Fructose 6-phosphate + D-Glyceraldehyde 3-phosphate. Reaction R01067 (A4V04_07590), as in step 1 of module M00007.
Step 9: D-Fructose 6-phosphate <=> alpha-D-Glucose 6-phosphate. alpha-D-Glucose 6-phosphate <=> D-Fructose 6-phosphate (R13199, EC 5.3.1.9). Catalysed by glucose-6-phosphate isomerase: A4V04_08710.
Step 10: alpha-D-Glucose 6-phosphate <=> beta-D-Glucose 6-phosphate (R02739, EC 5.3.1.9). Catalysed by glucose-6-phosphate isomerase: A4V04_08710.

Dissimilatory nitrate reduction, nitrate => ammonia (module M00530, partly present):
Step 1: Nitrate => Nitrite. Nitrite + Acceptor + H2O <=> Nitrate + Reduced acceptor (R00798, EC 1.7.99.-). Catalysed by nitrate reductase / nitrite oxidoreductase, alpha subunit: A4V04_10970; nitrate reductase / nitrite oxidoreductase, beta subunit: A4V04_10975; nitrate reductase gamma subunit: A4V04_10980; nitrate reductase (cytochrome): A4V04_07810; nitrate reductase (cytochrome), electron transfer subunit: A4V04_07795. Alternatively: Nitrate + Hydroquinone <=> Nitrite + Quinone + H2O (R09497, EC 1.7.5.1). Catalysed by nitrate reductase / nitrite oxidoreductase, alpha subunit: A4V04_10970; nitrate reductase / nitrite oxidoreductase, beta subunit: A4V04_10975; nitrate reductase gamma subunit: A4V04_10980. Alternatively: 2 Ferrocytochrome + Nitrate <=> 2 Ferricytochrome + Nitrite + H2O (R03071, EC 1.9.6.1). Catalysed by nitrate reductase (cytochrome): A4V04_07810.
Step 2: Nitrite <=> Ammonia. Ammonia + 2 H2O + 6 Ferricytochrome c <=> Nitrite + 6 Ferrocytochrome c + 6 H+ (R05712, EC 1.7.2.2). Catalysed by nitrite reductase (cytochrome c-552): A4V04_06710.

Further reactions:
- Acetyl-CoA <=> Malonyl-CoA. ATP + Acetyl-CoA + HCO3- <=> ADP + Orthophosphate + Malonyl-CoA (R00742, EC 6.4.1.2). Catalysed by acetyl-CoA carboxylase, biotin carboxylase subunit: A4V04_07700; acetyl-CoA carboxylase carboxyl transferase subunit alpha: A4V04_06650; acetyl-CoA carboxylase carboxyl transferase subunit beta: A4V04_03490; acetyl-CoA carboxylase biotin carboxyl carrier protein: A4V04_07695.
- Succinate <=> Fumarate. Quinone + Succinate <=> Hydroquinone + Fumarate (R02164, EC 1.3.5.1). Catalysed by succinate dehydrogenase flavoprotein subunit: A4V04_04230; succinate dehydrogenase iron-sulfur subunit: frdB (A4V04_04235); succinate dehydrogenase subunit C: A4V04_07765.
- Fumarate <=> (S)-Malate. (S)-Malate <=> Fumarate + H2O (R01082, EC 4.2.1.2). Catalysed by fumarate hydratase, class I: A4V04_05440; fumarate hydratase, class II: A4V04_01585, A4V04_09710, A4V04_11745.
- 2-Hydroxymuconate <=> gamma-Oxalocrotonate (R03966, EC 5.3.2.6). Catalysed by 4-oxalocrotonate tautomerase: A4V04_12380.
- 2-Hydroxy-5-methyl-cis,cis-muconate <=> 2-Oxo-5-methyl-cis-muconate (R05389, EC 5.3.2.6). Catalysed by 4-oxalocrotonate tautomerase: A4V04_12380.
- Acetyl-CoA <=> Pyruvate. 2 Reduced ferredoxin + Acetyl-CoA + CO2 + 2 H+ <=> 2 Oxidized ferredoxin + Pyruvate + CoA (R01196, EC 1.2.7.1). Catalysed by pyruvate ferredoxin oxidoreductase alpha subunit: porA (A4V04_03710); pyruvate ferredoxin oxidoreductase beta subunit: A4V04_03705; pyruvate ferredoxin oxidoreductase gamma subunit: A4V04_03715.
- Pyruvate <=> Phosphoenolpyruvate. ATP + Pyruvate + H2O <=> AMP + Phosphoenolpyruvate + Orthophosphate (R00199, EC 2.7.9.2). Catalysed by pyruvate, water dikinase: A4V04_05800.
- Oxaloacetate <=> (S)-Malate. (S)-Malate + NAD+ <=> Oxaloacetate + NADH + H+ (R00342, EC 1.1.1.37). Catalysed by malate dehydrogenase: A4V04_02935.
- Succinate <=> Succinyl-CoA. ATP + Succinate + CoA <=> ADP + Orthophosphate + Succinyl-CoA (R00405, EC 6.2.1.5). Catalysed by succinyl-CoA synthetase alpha subunit: A4V04_12335; succinyl-CoA synthetase beta subunit: A4V04_12340.
- 2-Oxoglutarate <=> L-Glutamate. L-Glutamate + NADP+ + H2O <=> 2-Oxoglutarate + Ammonia + NADPH + H+ (R00248, EC 1.4.1.13). Catalysed by glutamate synthase (NADPH) large chain: A4V04_12670; glutamate synthase (NADPH) small chain: A4V04_07485, gltD (A4V04_12665).
- Glycine <=> L-Serine. 5,10-Methylenetetrahydrofolate + Glycine + H2O <=> Tetrahydrofolate + L-Serine (R00945, EC 2.1.2.1). Catalysed by glycine hydroxymethyltransferase: glyA (A4V04_12225).
- D-Glycerate <=> 2-Phospho-D-glycerate. D-Glycerate + ATP <=> 2-Phospho-D-glycerate + ADP (R08572, EC 2.7.1.165). Catalysed by glycerate 2-kinase: A4V04_08820.
- 2-Phospho-D-glycerate <=> Phosphoenolpyruvate. 2-Phospho-D-glycerate <=> Phosphoenolpyruvate + H2O (R00658, EC 4.2.1.11). Catalysed by enolase 1/2/3: A4V04_03195.
- CO2 <=> Formate. Formate + NADP+ <=> CO2 + NADPH + H+ (R00134, EC 1.17.1.10). Catalysed by formate dehydrogenase (NADP+) beta subunit: A4V04_04855.
- Formate + Tetrahydrofolate <=> 10-Formyltetrahydrofolate. Tetrahydrofolate + Formate + ATP <=> ADP + Orthophosphate + 10-Formyltetrahydrofolate (R00943, EC 6.3.4.3). Catalysed by formate--tetrahydrofolate ligase: A4V04_03580.
- 10-Formyltetrahydrofolate <=> 5,10-Methenyltetrahydrofolate. 5,10-Methenyltetrahydrofolate + H2O <=> 10-Formyltetrahydrofolate + H+ (R01655, EC 3.5.4.9). Catalysed by methylenetetrahydrofolate dehydrogenase (NADP+) / methenyltetrahydrofolate cyclohydrolase: A4V04_05620.
- 5,10-Methenyltetrahydrofolate <=> 5,10-Methylenetetrahydrofolate. 5,10-Methylenetetrahydrofolate + NADP+ <=> 5,10-Methenyltetrahydrofolate + NADPH (R01220, EC 1.5.1.5). Catalysed by methylenetetrahydrofolate dehydrogenase (NADP+) / methenyltetrahydrofolate cyclohydrolase: A4V04_05620.
- (2R)-3-Sulfolactate <=> 3-Sulfopyruvate. (2R)-3-Sulfolactate + NAD+ <=> 3-Sulfopyruvate + NADH + H+ (R07136, EC 1.1.1.37). Catalysed by malate dehydrogenase: A4V04_02935.
- L-Aspartate <=> 4-Phospho-L-aspartate. ATP + L-Aspartate <=> ADP + 4-Phospho-L-aspartate (R00480, EC 2.7.2.4). Catalysed by aspartate kinase: A4V04_02485.
- 4-Phospho-L-aspartate <=> L-Aspartate 4-semialdehyde. L-Aspartate 4-semialdehyde + Orthophosphate + NADP+ <=> 4-Phospho-L-aspartate + NADPH + H+ (R02291, EC 1.2.1.11). Catalysed by aspartate-semialdehyde dehydrogenase: A4V04_03480.
- Oxaloacetate <=> Phosphoenolpyruvate. ATP + Oxaloacetate <=> ADP + Phosphoenolpyruvate + CO2 (R00341, EC 4.1.1.49). Catalysed by phosphoenolpyruvate carboxykinase (ATP): A4V04_05105.
- (S)-Malate <=> Pyruvate + CO2. (S)-Malate + NADP+ <=> Pyruvate + CO2 + NADPH + H+ (R00216, EC 1.1.1.40). Catalysed by malate dehydrogenase (oxaloacetate-decarboxylating)(NADP+): A4V04_08555.
- Benzoyl-CoA <=> Cyclohexa-1,5-diene-1-carbonyl-CoA. Benzoyl-CoA + Reduced ferredoxin + 2 ATP + 2 H2O <=> Cyclohexa-1,5-diene-1-carbonyl-CoA + Oxidized ferredoxin + 2 Orthophosphate + 2 ADP (R02451, EC 1.3.7.8). Catalysed by benzoyl-CoA reductase subunit B: A4V04_12765.
- Acetate <=> Acetyl-CoA. ATP + Acetate + CoA <=> ADP + Acetyl-CoA + Orthophosphate (R00229, EC 6.2.1.13). Catalysed by acetate---CoA ligase (ADP-forming): A4V04_03720.
- Pyruvate <=> Acetyl-CoA. Pyruvate + CoA + NAD+ <=> Acetyl-CoA + CO2 + NADH + H+ (R00209, EC 1.2.1.104). Catalysed by dihydrolipoyl dehydrogenase: A4V04_02980.
- L-Glutamate <=> L-Glutamine. 2 L-Glutamate + NADP+ <=> L-Glutamine + 2-Oxoglutarate + NADPH + H+ (R00114, EC 1.4.1.13). Catalysed by glutamate synthase (NADPH) large chain: A4V04_12670; glutamate synthase (NADPH) small chain: A4V04_07485, gltD.
- 2-Oxoglutarate <=> Succinyl-CoA. 2-Oxoglutarate + CoA + NAD+ <=> Succinyl-CoA + CO2 + NADH + H+ (R08549, EC 1.2.1.105). Catalysed by 2-oxoglutarate dehydrogenase E1 component: A4V04_02970; dihydrolipoyl dehydrogenase: A4V04_02980; 2-oxoglutarate dehydrogenase E2 component (dihydrolipoamide succinyltransferase): A4V04_02975.
- L-Glutamate <=> L-Glutamyl-tRNA(Glu). tRNA(Glu) + L-Glutamate + ATP <=> L-Glutamyl-tRNA(Glu) + Diphosphate + AMP (R05578, EC 6.1.1.17). Catalysed by glutamyl-tRNA synthetase: A4V04_01230.
- L-Glutamyl-tRNA(Glu) <=> (S)-4-Amino-5-oxopentanoate. L-Glutamyl-tRNA(Glu) + NADPH + H+ <=> (S)-4-Amino-5-oxopentanoate + tRNA(Glu) + NADP+ (R04109, EC 1.2.1.70). Catalysed by glutamyl-tRNA reductase: A4V04_08435.
- (S)-4-Amino-5-oxopentanoate <=> 5-Aminolevulinate. 5-Aminolevulinate <=> (S)-4-Amino-5-oxopentanoate (R02272, EC 5.4.3.8). Catalysed by glutamate-1-semialdehyde 2,1-aminomutase: A4V04_12005.
- 5-Aminolevulinate <=> Porphobilinogen. 2 5-Aminolevulinate <=> Porphobilinogen + 2 H2O (R00036, EC 4.2.1.24). Catalysed by porphobilinogen synthase: A4V04_11465.
- Porphobilinogen <=> Hydroxymethylbilane. 4 Porphobilinogen + H2O <=> Hydroxymethylbilane + 4 Ammonia (R00084, EC 2.5.1.61). Catalysed by hydroxymethylbilane synthase: A4V04_00905.
- Hydroxymethylbilane <=> Uroporphyrinogen III. Hydroxymethylbilane <=> Uroporphyrinogen III + H2O (R03165, EC 4.2.1.75). Catalysed by uroporphyrinogen-III synthase: A4V04_00910.
- D-Ribose 5-phosphate <=> 5-Phospho-alpha-D-ribose 1-diphosphate. ATP + D-Ribose 5-phosphate <=> AMP + 5-Phospho-alpha-D-ribose 1-diphosphate (R01049, EC 2.7.6.1). Catalysed by ribose-phosphate pyrophosphokinase: A4V04_10185.
- L-Serine <=> O-Acetyl-L-serine. L-Serine + Acetyl-CoA <=> O-Acetyl-L-serine + CoA (R00586, EC 2.3.1.30). Catalysed by serine O-acetyltransferase: A4V04_03295.
- Hydrogen sulfide + O-Acetyl-L-serine <=> Acetate + L-Cysteine. O-Acetyl-L-serine + Hydrogen sulfide <=> L-Cysteine + Acetate (R00897, EC 2.5.1.47). Catalysed by cysteine synthase: A4V04_03915.
- L-Serine <=> 5,10-Methylenetetrahydromethanopterin. L-Serine + 5,6,7,8-Tetrahydromethanopterin <=> 5,10-Methylenetetrahydromethanopterin + Glycine + H2O (R09099, EC 2.1.2.1). Catalysed by glycine hydroxymethyltransferase: glyA.
- 2-Phospho-D-glycerate <=> 3-Phospho-D-glycerate (R01518, EC 5.4.2.11). Catalysed by 2,3-bisphosphoglycerate-dependent phosphoglycerate mutase: gpmA (A4V04_09390).
- alpha-D-Glucose 6-phosphate <=> beta-D-Fructose 6-phosphate (R02740, EC 5.3.1.9). Catalysed by glucose-6-phosphate isomerase: A4V04_08710.
- 3-Fumarylpyruvate <=> Fumarate + Pyruvate. 3-Fumarylpyruvate + H2O <=> Fumarate + Pyruvate (R01085, EC 3.7.1.20). Catalysed by fumarylpyruvate hydrolase: A4V04_03555.
- Formate <=> CO2. Formate + NAD+ <=> H+ + CO2 + NADH (R00519, EC 1.17.1.9). Catalysed by formate dehydrogenase major subunit: A4V04_04430, A4V04_12070; formate dehydrogenase iron-sulfur subunit: A4V04_04435, A4V04_12075; formate dehydrogenase subunit gamma: A4V04_04440, A4V04_09045.
- L-Aspartate 4-semialdehyde <=> (2S,4S)-4-Hydroxy-2,3,4,5-tetrahydrodipicolinate. L-Aspartate 4-semialdehyde + Pyruvate <=> (2S,4S)-4-Hydroxy-2,3,4,5-tetrahydrodipicolinate + H2O (R10147, EC 4.3.3.7). Catalysed by 4-hydroxy-tetrahydrodipicolinate synthase: A4V04_03240.
- Ammonia <=> L-Glutamine. ATP + L-Glutamate + Ammonia <=> ADP + Orthophosphate + L-Glutamine (R00253, EC 6.3.1.2). Catalysed by glutamine synthetase: A4V04_05650.
- Dimethyl sulfide <=> Dimethyl sulfoxide. Dimethyl sulfide + Menaquinone + H2O <=> Dimethyl sulfoxide + Menaquinol (R09501, EC 1.8.5.3). Catalysed by anaerobic dimethyl sulfoxide reductase subunit A: A4V04_04000.
- Acrylic acid <=> Acrylamide. Acrylic acid + Ammonia <=> Acrylamide + H2O (R05551, EC 3.5.1.4). Catalysed by amidase: A4V04_08635.
- Acrylic acid <=> Propanoate (R13556, EC 1.3.-.-). Catalysed by acrylate reductase flavoprotein subunit: A4V04_09550, A4V04_10515; acrylate reductase cytochrome subunit: A4V04_10520.
- Thiosulfate <=> Sulfite. Thiosulfate + Cyanide ion <=> Sulfite + Thiocyanate (R01931, EC 2.8.1.1). Catalysed by thiosulfate/3-mercaptopyruvate sulfurtransferase: A4V04_05335; thiosulfate sulfurtransferase: A4V04_03020.
- Thiosulfate <=> Hydrogen sulfide. Thiosulfate + Menaquinol <=> Sulfite + Hydrogen sulfide + Menaquinone (R10149, EC 1.8.5.5). Catalysed by thiosulfate reductase / polysulfide reductase chain A: A4V04_07945.
- D-Glucose 1-phosphate <=> UDP-glucose. UTP + D-Glucose 1-phosphate <=> Diphosphate + UDP-glucose (R00289, EC 2.7.7.9). Catalysed by UTP--glucose-1-phosphate uridylyltransferase: A4V04_08740.
- O-Phospho-L-serine <=> L-Serine. O-Phospho-L-serine + H2O <=> L-Serine + Orthophosphate (R00582, EC 3.1.3.3). Catalysed by phosphoserine phosphatase: A4V04_05415.
- D-Fructose 1-phosphate <=> Glycerone phosphate. D-Fructose 1-phosphate <=> Glycerone phosphate + D-Glyceraldehyde (R02568, EC 4.1.2.13). Catalysed by fructose-bisphosphate aldolase, class II: A4V04_00980.
- D-Glucose 1-phosphate <=> alpha-D-Glucose 6-phosphate (R00959, EC 5.4.2.2). Catalysed by phosphomannomutase / phosphoglucomutase: A4V04_08715.
- L-Homoserine <=> O-Phospho-L-homoserine. ATP + L-Homoserine <=> ADP + O-Phospho-L-homoserine (R01771, EC 2.7.1.39). Catalysed by homoserine kinase type II: A4V04_04875.
- O-Phospho-L-homoserine <=> L-Threonine. O-Phospho-L-homoserine + H2O <=> L-Threonine + Orthophosphate (R01466, EC 4.2.3.1). Catalysed by threonine synthase: A4V04_05065, A4V04_07280.
- L-Threonine <=> Glycine. L-Threonine <=> Glycine + Acetaldehyde (R00751, EC 4.1.2.48). Catalysed by threonine aldolase: A4V04_01620, A4V04_04690.
- L-Homoserine <=> L-Aspartate 4-semialdehyde. L-Homoserine + NAD+ <=> L-Aspartate 4-semialdehyde + NADH + H+ (R01773, EC 1.1.1.3). Catalysed by homoserine dehydrogenase: A4V04_07285.
- L-Homoserine <=> L-Aspartate 4-semialdehyde. L-Homoserine + NADP+ <=> L-Aspartate 4-semialdehyde + NADPH + H+ (R01775, EC 1.1.1.3). Catalysed by homoserine dehydrogenase: A4V04_07285.
- Androstenedione <=> Androsta-1,4-diene-3,17-dione. Androstenedione + Acceptor <=> Androsta-1,4-diene-3,17-dione + Reduced acceptor (R09884, EC 1.3.99.4). Catalysed by 3-oxosteroid 1-dehydrogenase: A4V04_02290.
- (S)-Lactate <=> Pyruvate. (S)-Lactate + NAD+ <=> Pyruvate + NADH + H+ (R00703, EC 1.1.1.27). Catalysed by L-lactate dehydrogenase: A4V04_10930.
- Trimethylamine N-oxide <=> Trimethylamine. Trimethylamine + 2 Ferricytochrome c + H2O <=> Trimethylamine N-oxide + 2 Ferrocytochrome c + 2 H+ (R02560, EC 1.7.2.3). Catalysed by trimethylamine-N-oxide reductase (cytochrome c): A4V04_09250.
- N-Succinyl-LL-2,6-diaminoheptanedioate <=> LL-2,6-Diaminoheptanedioate. N-Succinyl-LL-2,6-diaminoheptanedioate + H2O <=> Succinate + LL-2,6-Diaminoheptanedioate (R02734, EC 3.5.1.18). Catalysed by succinyl-diaminopimelate desuccinylase: A4V04_05945, A4V04_09585.
- LL-2,6-Diaminoheptanedioate <=> meso-2,6-Diaminoheptanedioate (R02735, EC 5.1.1.7). Catalysed by diaminopimelate epimerase: A4V04_09275.
- meso-2,6-Diaminoheptanedioate <=> L-Lysine. meso-2,6-Diaminoheptanedioate <=> L-Lysine + CO2 (R00451, EC 4.1.1.20). Catalysed by diaminopimelate decarboxylase: A4V04_12900.
- 2-Carboxy-2,5-dihydro-5-oxofuran-2-acetate <=> 3-Carboxy-cis,cis-muconate (R03307, EC 5.5.1.2). Catalysed by 3-carboxy-cis,cis-muconate cycloisomerase: A4V04_02270.
- 2-Carboxy-2,5-dihydro-5-oxofuran-2-acetate <=> 2-Oxo-2,3-dihydrofuran-5-acetate. 2-Carboxy-2,5-dihydro-5-oxofuran-2-acetate <=> 2-Oxo-2,3-dihydrofuran-5-acetate + CO2 (R03470, EC 4.1.1.44). Catalysed by 4-carboxymuconolactone decarboxylase: A4V04_09405, A4V04_09420.
- O-Phospho-L-serine <=> 3-Phosphonooxypyruvate. O-Phospho-L-serine + 2-Oxoglutarate <=> 3-Phosphonooxypyruvate + L-Glutamate (R04173, EC 2.6.1.52). Catalysed by phosphoserine aminotransferase: A4V04_01475.
- 2,3,4,5-Tetrahydrodipicolinate <=> (2S,4S)-4-Hydroxy-2,3,4,5-tetrahydrodipicolinate. 2,3,4,5-Tetrahydrodipicolinate + NAD+ + H2O <=> (2S,4S)-4-Hydroxy-2,3,4,5-tetrahydrodipicolinate + NADH + H+ (R04198, EC 1.17.1.8). Catalysed by 4-hydroxy-tetrahydrodipicolinate reductase: A4V04_01150.
- 2,3,4,5-Tetrahydrodipicolinate <=> (2S,4S)-4-Hydroxy-2,3,4,5-tetrahydrodipicolinate. 2,3,4,5-Tetrahydrodipicolinate + NADP+ + H2O <=> (2S,4S)-4-Hydroxy-2,3,4,5-tetrahydrodipicolinate + NADPH + H+ (R04199, EC 1.17.1.8). Catalysed by 4-hydroxy-tetrahydrodipicolinate reductase: A4V04_01150.
- 2,3,4,5-Tetrahydrodipicolinate <=> N-Succinyl-2-L-amino-6-oxoheptanedioate. Succinyl-CoA + 2,3,4,5-Tetrahydrodipicolinate + H2O <=> CoA + N-Succinyl-2-L-amino-6-oxoheptanedioate (R04365, EC 2.3.1.117). Catalysed by 2,3,4,5-tetrahydropyridine-2,6-dicarboxylate N-succinyltransferase: A4V04_05940.
- N-Succinyl-LL-2,6-diaminoheptanedioate <=> N-Succinyl-2-L-amino-6-oxoheptanedioate. N-Succinyl-LL-2,6-diaminoheptanedioate + 2-Oxoglutarate <=> N-Succinyl-2-L-amino-6-oxoheptanedioate + L-Glutamate (R04475, EC 2.6.1.17). Catalysed by acetylornithine/N-succinyldiaminopimelate aminotransferase: A4V04_05310; N-succinyldiaminopimelate aminotransferase: A4V04_05935.
- 2-Phenylacetamide <=> Phenylacetic acid. 2-Phenylacetamide + H2O <=> Phenylacetic acid + Ammonia (R02540, EC 3.5.1.4). Catalysed by amidase: A4V04_08635.
- Benzamide <=> Benzoate. Benzamide + H2O <=> Benzoate + Ammonia (R05590, EC 3.5.1.4). Catalysed by amidase: A4V04_08635.
- Trinitrotoluene <=> 4-Hydroxylamino-2,6-dinitrotoluene. Trinitrotoluene + 2 NADPH + 2 H+ <=> 4-Hydroxylamino-2,6-dinitrotoluene + 2 NADP+ + H2O (R08014, EC 1.-.-.-). Catalysed by nitroreductase / dihydropteridine reductase: A4V04_05350.
- 2,4-Diamino-6-nitrotoluene <=> 2,4-Diamino-6-hydroxylaminotoluene (R08034, EC 1.12.99.6, 1.2.7.1). Catalysed by pyruvate ferredoxin oxidoreductase alpha subunit: porA; pyruvate ferredoxin oxidoreductase beta subunit: A4V04_03705; pyruvate ferredoxin oxidoreductase gamma subunit: A4V04_03715; hydrogenase large subunit: A4V04_06765; hydrogenase small subunit: A4V04_06760.
- Trinitrotoluene <=> 4-Hydroxylamino-2,6-dinitrotoluene. Trinitrotoluene + 2 NADH + 2 H+ <=> 4-Hydroxylamino-2,6-dinitrotoluene + 2 NAD+ + H2O (R08017, EC 1.-.-.-). Catalysed by nitroreductase / dihydropteridine reductase: A4V04_05350.
- Trinitrotoluene <=> 2-Hydroxylamino-4,6-dinitrotoluene. Trinitrotoluene + 2 NADH + 2 H+ <=> 2-Hydroxylamino-4,6-dinitrotoluene + 2 NAD+ + H2O (R08042, EC 1.-.-.-). Catalysed by nitroreductase / dihydropteridine reductase: A4V04_05350.

Other genes on the map:
- A4V04_00015: ISC system 2Fe-2S type ferredoxin [K04755]

Modules complete in this genome:
- Pentose phosphate pathway, non-oxidative phase, fructose-6P => ribose-5P (M00007)
